1,5-anhydrofructose degradation in an organism or community that the file does not name
Subsystem of Rectum.out.p_ctg.gfa.seq.fa.len.circular.fa.090 (ParkinsonLab/ChickenGIT_modeling), a genome-scale metabolic model of an organism or community that the file does not name. It holds 4 reactions and 1 gene.

- D-glucose-6-phosphate <-> D-fructose-6-phosphate in the cytosol. D-glucose-6-phosphate aldose-ketose-isomerase (EC 5.3.1.9), encoded by Rectum_out_p_ctg_gfa_seq_fa_len_circular_790438_791733.
- beta-D-Glucose 6-phosphate <-> D-fructose-6-phosphate in the cytosol. beta-D-Glucose 6-phosphate ketol-isomerase (EC 5.3.1.9), encoded by Rectum_out_p_ctg_gfa_seq_fa_len_circular_790438_791733.
- D-glucose-6-phosphate <-> beta-D-Glucose 6-phosphate in the cytosol. alpha-D-Glucose 6-phosphate ketol-isomerase (EC 5.3.1.9), encoded by Rectum_out_p_ctg_gfa_seq_fa_len_circular_790438_791733.
- 6-O-phosphonato-alpha-D-glucopyranose <-> 6-O-phosphonato-beta-D-fructofuranose in the cytosol. alpha-D-Glucose 6-phosphate ketol-isomerase (EC 5.3.1.9), encoded by Rectum_out_p_ctg_gfa_seq_fa_len_circular_790438_791733.